Lactobacillus algidus DSM 15638 (Tjmoutinho/Lactobacillus): Reactions with no subsystem (part 1 of 2)
Organism: Dellaglioa algida
243 reactions and 174 genes.

reaction | equation | compartment | EC | gene rule | PMID
N-Acyl-L-aspartate amidohydrolase | H2O + N-Acyl-L-aspartate <=> L-Aspartate + Carboxylic acid | cytosol | 3.5.1.15 | 1423719_._4_._peg_._459 | -
aminopeptidase | H2O + gly-asp-L <=> Glycine + L-Aspartate | cytosol | 3.4.13.18 | 1423719_._4_._peg_._1362 or 1423719_._4_._peg_._107 | -
Gly-Phe aminopeptidase | H2O + Gly-Phe <=> Glycine + L-Phenylalanine | cytosol | 3.4.11.2 | 1423719_._4_._peg_._1362 or 1423719_._4_._peg_._107 | -
aminopeptidase | H2O + L-alanylglycine <=> Glycine + L-Alanine | cytosol | 3.4.13.18 | 1423719_._4_._peg_._1362 or 1423719_._4_._peg_._107 | -
Gly-Try aminopeptidase | H2O + Gly-Tyr <=> Glycine + L-Tyrosine | cytosol | 3.4.11.2 | 1423719_._4_._peg_._1362 or 1423719_._4_._peg_._107 | -
aminopeptidase | H2O + Gly-Gln <=> Glycine + L-Glutamine | cytosol | 3.4.13.18 | 1423719_._4_._peg_._1362 or 1423719_._4_._peg_._107 | -
Gly-Cys aminopeptidase | H2O + Gly-Cys <=> Glycine + L-Cysteine | cytosol | 3.4.11.2 | 1423719_._4_._peg_._1362 or 1423719_._4_._peg_._107 | -
methionyl aminopeptidase | H2O + gly-glu-L <=> L-Glutamate + Glycine | cytosol | - | 1423719_._4_._peg_._1362 or 1423719_._4_._peg_._107 | -
10-Formyltetrahydrofolate:L-glutamate ligase (ADP-forming) | ATP + L-Glutamate + 10-Formyltetrahydrofolate => ADP + Phosphate + H+ + 10-Formyl-THF-L-glutamate | cytosol | 6.3.2.12, 6.3.2.17 | 1423719_._4_._peg_._792 and 1423719_._4_._peg_._792 | -
methionyl aminopeptidase | H2O + ala-L-glu-L <=> L-Glutamate + L-Alanine | cytosol | - | 1423719_._4_._peg_._1362 or 1423719_._4_._peg_._107 | -
4-Hydroxy-L-glutamate:2-oxoglutarate aminotransferase | 2-Oxoglutarate + 4-Hydroxy-L-glutamate <=> L-Glutamate + 4-Hydroxy-2-oxoglutarate | cytosol | 2.6.1.23 | 1423719_._4_._peg_._1074 or 1423719_._4_._peg_._605 or 1423719_._4_._peg_._687 | -
ATP:L-glutamate 1-phosphotransferase | ATP + L-Glutamate + H+ <=> ADP + L-Glutamyl 1-phosphate | cytosol | 2.7.2.13 | 1423719_._4_._peg_._652 | -
GramPositiveBiomass auto biomass | 41.2914 ATP + 0.00793966 NAD + 0.00793966 NADP + 0.00793966 CoA + 0.00793966 FAD + 0.00793966 Pyridoxal phosphate + 0.00793966 S-Adenosyl-L-methionine + 0.261005 L-Glutamate + 0.00793966 Heme + 0.00793966 Mn2+ + 0.409331 Glycine + 0.00793966 Zn2+ + 0.267561 L-Alanine + 0.0424026 GTP + 0.323695 L-Lysine + 0.148326 L-Aspartate + 0.00793966 GSH + 0.00793966 Sulfate + 0.193398 L-Arginine + 0.0261242 CTP + 0.261005 L-Glutamine + 0.216753 L-Serine + 0.00793966 TPP + 0.00793966 Cu2+ + 0.113498 L-Methionine + 0.0282247 UTP + 0.00793966 Ca2+ + 0.0544956 L-Tryptophan + 0.176189 L-Phenylalanine + 41.257 H+ + 0.11104 L-Tyrosine + 0.056954 L-Cysteine + 0.00793966 Tetrahydrofolate + 0.00793966 Cl- + 0.34746 L-Leucine + 0.0171934 dATP + 0.00793966 Putrescine + 0.0819482 L-Histidine + 0.161028 L-Proline + 0.148326 L-Asparagine + 0.00793966 Co2+ + 0.307716 L-Valine + 0.186842 L-Threonine + 0.00793966 Calomide + 0.00793966 10-Formyltetrahydrofolate + 0.00793966 K+ + 0.00793966 Riboflavin + 0.00968388 dGTP + 0.00793966 Mg + 0.00793966 Spermidine + 0.270429 L-Isoleucine + 0.00793966 5-Methyltetrahydrofolate + 0.00968388 dCTP + 0.0171934 TTP + 0.00793966 Siroheme + 0.00180606 Bactoprenyl diphosphate + 0.00793966 Fe2+ + 0.00793966 fe3 + 0.00180606 tcam + 0.00793966 ACP + 0.00793966 2-Demethylmenaquinone 8 + 0.00793966 Menaquinone 8 + 0.00858713 phosphatidylethanolamine dioctadecanoyl + 0.00858713 Phosphatidylglycerol dioctadecanoyl + 0.00793966 Ubiquinone-8 + 0.00180606 Peptidoglycan polymer (n subunits) + 0.00180606 glycerol teichoic acid (n=45), linked, unsubstituted + 0.00180606 glycerol teichoic acid (n=45), linked, D-ala substituted + 0.00180606 glycerol teichoic acid (n=45), linked, glucose substituted + 0.00858713 Diisoheptadecanoylphosphatidylethanolamine + 0.00858713 Dianteisoheptadecanoylphosphatidylethanolamine + 0.00858713 Diisoheptadecanoylphosphatidylglycerol + 0.00858713 Dianteisoheptadecanoylphosphatidylglycerol + 0.00180606 Stearoyllipoteichoic acid (n=24), linked, unsubstituted + 0.00180606 Isoheptadecanoyllipoteichoic acid (n=24), linked, unsubstituted + 0.00180606 Anteisoheptadecanoyllipoteichoic acid (n=24), linked, unsubstituted + 0.00180606 Stearoyllipoteichoic acid (n=24), linked, glucose substituted + 0.00180606 Isoheptadecanoyllipoteichoic acid (n=24), linked, glucose substituted + 0.00180606 Anteisoheptadecanoyllipoteichoic acid (n=24), linked, glucose substituted + 0.00180606 Stearoyllipoteichoic acid (n=24), linked, N-acetyl-D-glucosamine + 0.00180606 Isoheptadecanoyllipoteichoic acid (n=24), linked, N-acetyl-D-glucosamine + 0.00180606 Anteisoheptadecanoyllipoteichoic acid (n=24), linked, N-acetyl-D-glucosamine + 0.00180606 Stearoyllipoteichoic acid (n=24), linked, D-alanine substituted + 0.00180606 Isoheptadecanoyllipoteichoic acid (n=24), linked, D-alanine substituted + 0.00180606 Anteisoheptadecanoyllipoteichoic acid (n=24), linked, D-alanine substituted + 0.00858713 Stearoylcardiolipin (B. subtilis) + 0.00858713 Isoheptadecanoylcardiolipin (B. subtilis) + 0.00858713 Anteisoheptadecanoylcardiolipin (B. subtilis) + Protein biosynthesis + DNA replication + RNA transcription => 45.354 H2O + 41.257 ADP + 41.2491 Phosphate + 0.184901 PPi + 0.00793966 Dimethylbenzimidazole + 0.00793966 Cobinamide + Biomass + 0.00793966 apo-ACP + 0.00722423 Peptidoglycan polymer (n-1 subunits) | cytosol | - | - | -
Teichoic acid (glucose substituted) export | Prenol-45n teichoic acid-glucose substituted + Peptidoglycan polymer (n-1 subunits) <=> H+ + Undecaprenylphosphate + glycerol teichoic acid (n=45), linked, glucose substituted | cytosol | 3.6.3.40 | 1423719_._4_._peg_._276 and 1423719_._4_._peg_._681 | -
Teichoic acid (unsubstituted) export | Prenol-45n teichoic acid + Peptidoglycan polymer (n-1 subunits) <=> H+ + Undecaprenylphosphate + glycerol teichoic acid (n=45), linked, unsubstituted | cytosol | 3.6.3.40 | 1423719_._4_._peg_._276 and 1423719_._4_._peg_._681 | -
Teichoic acid (D-alanine substituted) export | Prenol-45n teichoic acid-alanine substituted + Peptidoglycan polymer (n-1 subunits) <=> H+ + Undecaprenylphosphate + glycerol teichoic acid (n=45), linked, D-ala substituted | cytosol | 3.6.3.40 | 1423719_._4_._peg_._276 and 1423719_._4_._peg_._681 | -
Peptidoglycan subunit synthesis | Undecaprenyl-diphospho-N-acetylmuramoyl--N-acetylglucosamine-L-ala-D-glu-meso-2-6-diaminopimeloyl-D-ala-D-ala + Peptidoglycan polymer (n-1 subunits) <=> Bactoprenyl diphosphate + Peptidoglycan polymer (n subunits) | cytosol | - | 1423719_._4_._peg_._177 or 1423719_._4_._peg_._29 or 1423719_._4_._peg_._705 | -
methionyl aminopeptidase | H2O + ala-L-Thr-L <=> L-Alanine + L-Threonine | cytosol | - | 1423719_._4_._peg_._1362 or 1423719_._4_._peg_._107 | -
aminopeptidase | H2O + Ala-Gln <=> L-Alanine + L-Glutamine | cytosol | 3.4.13.18 | 1423719_._4_._peg_._1362 or 1423719_._4_._peg_._107 | -
aminopeptidase | H2O + ala-L-asp-L <=> L-Alanine + L-Aspartate | cytosol | 3.4.13.18 | 1423719_._4_._peg_._1362 or 1423719_._4_._peg_._107 | -
aminopeptidase | H2O + Ala-His <=> L-Alanine + L-Histidine | cytosol | 3.4.13.18 | 1423719_._4_._peg_._1362 or 1423719_._4_._peg_._107 | -
methionyl aminopeptidase | H2O + H+ + met-L-ala-L <=> L-Alanine + L-Methionine | cytosol | - | 1423719_._4_._peg_._1362 or 1423719_._4_._peg_._107 | -
aminopeptidase | H2O + Gly-Met <=> Glycine + L-Methionine | cytosol | 3.4.13.18 | 1423719_._4_._peg_._1362 or 1423719_._4_._peg_._107 | -
Gly-Leu aminopeptidase | H2O + Gly-Leu <=> Glycine + L-Leucine | cytosol | 3.4.11.2 | 1423719_._4_._peg_._1362 or 1423719_._4_._peg_._107 | -
methionyl aminopeptidase | H2O + gly-asn-L <=> Glycine + L-Asparagine | cytosol | - | 1423719_._4_._peg_._1362 or 1423719_._4_._peg_._107 | -
thiazole phosphate synthesis | ATP + L-Tyrosine + L-Cysteine + 1-deoxy-D-xylulose5-phosphate => H2O + CO2 + PPi + AMP + L-Alanine + 2 H+ + 4-Methyl-5--2-phosphoethyl-thiazole + 4-Hydroxy-benzylalcohol | cytosol | - | 1423719_._4_._peg_._830 | -
O-Acylcarnitine acylhydrolase | H2O + O-Acylcarnitine <=> Carboxylic acid + H+ + Carnitine | cytosol | 3.1.1.28 | 1423719_._4_._peg_._1517 | -
isohexadecanoyl-lipoteichoic acid synthesis (n=24), linked, unsubstituted | 24 CDPglycerol + Diglucosyl-1,2 diisohexadecanoylglycerol <=> 24 CMP + 24 H+ + Isohexadecanoyllipoteichoic acid (n=24), linked, unsubstituted | cytosol | 2.7.8.12 | 1423719_._4_._peg_._590 | -
isohexadecanoyl-lipoteichoic acid synthesis (n=24), unlinked, D-alanine substituted | 24 ATP + 24 D-Alanine + Isohexadecanoyllipoteichoic acid (n=24), linked, unsubstituted => 24 PPi + 24 AMP + 48 H+ + Isohexadecanoyllipoteichoic acid (n=24), linked, D-alanine substituted | cytosol | - | 1423719_._4_._peg_._714 | -
DNA replication | => DNA replication | cytosol | - | 1423719_._4_._peg_._1111 and 1423719_._4_._peg_._1113 and 1423719_._4_._peg_._1114 and 1423719_._4_._peg_._1117 and 1423719_._4_._peg_._1118 and 1423719_._4_._peg_._1214 and 1423719_._4_._peg_._1220 and 1423719_._4_._peg_._126 and 1423719_._4_._peg_._1399 and 1423719_._4_._peg_._141 and 1423719_._4_._peg_._218 and 1423719_._4_._peg_._219 and 1423719_._4_._peg_._225 and 1423719_._4_._peg_._244 and 1423719_._4_._peg_._253 and 1423719_._4_._peg_._254 and 1423719_._4_._peg_._260 and 1423719_._4_._peg_._53 and 1423719_._4_._peg_._853 | -
ATP:D-ribose-5-phosphate 1-phosphotransferase | ATP + H+ + ribose-5-phosphate <=> ADP + Ribose 1,5-bisphosphate | cytosol | 2.7.1.18 | 1423719_._4_._peg_._734 | -
rxn03463 | CMP-N-acetylneuraminate + GT1a <=> CMP + H+ + GQ1 | cytosol | 2.4.99.8 | 1423719_._4_._peg_._114 | -
Lactose galactohydrolase | H2O + LACT <=> D-Glucose + Galactose | cytosol | 3.2.1.108, 3.2.1.23 | 1423719_._4_._peg_._344 or 1423719_._4_._peg_._343 | -
D-Glucose-1-phosphate:D-glucose-1-phosphate 6-phosphotransferase | 2 H+ + 2 Glucose-1-phosphate <=> D-Glucose + D-glucose-1,6-biphosphate | cytosol | 2.7.1.41 | 1423719_._4_._peg_._584 | -
D-glucose aldose-ketose-isomerase | D-Glucose <=> D-Fructose | cytosol | 5.3.1.5 | 1423719_._4_._peg_._722 | -
ATP:nucleoside-phosphate phosphotransferase | ATP + Nucleoside phosphate <=> ADP + NDP | cytosol | 2.7.4.4 | 1423719_._4_._peg_._123 | -
diacylglycerol kinase (n-C14:1) | ATP + 1,2-Diacyl-sn-glycerol ditetradec-7-enoyl <=> ADP + 1,2-ditetradec-7-enoyl-sn-glycerol 3-phosphate | cytosol | 2.7.1.107 | 1423719_._4_._peg_._271 | -
CDP-diacylglycerol synthetase (n-C14:1) | CTP + 1,2-ditetradec-7-enoyl-sn-glycerol 3-phosphate <=> PPi + H+ + CDP-1,2-ditetradec-7-enoylglycerol | cytosol | 2.7.7.41 | 1423719_._4_._peg_._314 | -
Phosphatidylglycerol synthase (n-C14:1) | Glycerol-3-phosphate + CDP-1,2-ditetradec-7-enoylglycerol <=> CMP + Phosphatidylglycerophosphate ditetradec-7-enoyl | cytosol | 2.7.8.5 | 1423719_._4_._peg_._1530 | -
anteisoheptadecanoyl-Diacylglycerol kinase | ATP + 1,2-Dianteisoheptadecanoyl-sn-glycerol <=> ADP + 1,2-dianteisoheptadecanoyl-sn-glycerol 3-phosphate | cytosol | 2.7.1.107 | 1423719_._4_._peg_._271 | -
anteisoheptadecanoyl-phosphatidate cytidylyltransferase | CTP + 1,2-dianteisoheptadecanoyl-sn-glycerol 3-phosphate <=> PPi + H+ + CDP-1,2-dianteisoheptadecanoylglycerol | cytosol | 2.7.7.41 | 1423719_._4_._peg_._314 | -
anteisoheptadecanoyl-CDPdiacylglycerol:sn-glycerol-3-phosphate 3-phosphatidyltransferase | Glycerol-3-phosphate + CDP-1,2-dianteisoheptadecanoylglycerol <=> CMP + Dianteisoheptadecanoylphosphatidylglycerophosphate | cytosol | 2.7.8.5 | 1423719_._4_._peg_._1530 | -
anteisoheptadecanoyl-Phosphatidylglycerophosphate phosphohydrolase | H2O + Dianteisoheptadecanoylphosphatidylglycerophosphate => Phosphate + H+ + Dianteisoheptadecanoylphosphatidylglycerol | cytosol | 3.1.3.27 | - | -
anteisoheptadecanoyl-cardiolipin synthase | 2 Dianteisoheptadecanoylphosphatidylglycerol => Glycerol + Anteisoheptadecanoylcardiolipin (B. subtilis) | cytosol | - | - | -
Glycerophosphodiester phosphodiesterase (Glycerophosphoglycerol) | H2O + Glycerophosphoglycerol <=> H+ + Glycerol-3-phosphate + Glycerol | cytosol | 3.1.4.46 | 1423719_._4_._peg_._438 or 1423719_._4_._peg_._91 | -
isopentadecanoyl-CDPdiacylglycerol:sn-glycerol-3-phosphate 3-phosphatidyltransferase | Glycerol-3-phosphate + CDP-1,2-diisopentadecanoylglycerol <=> CMP + Diisopentadecanoylphosphatidylglycerophosphate | cytosol | 2.7.8.5 | 1423719_._4_._peg_._1530 | -
anteisopentadecanoyl-CDPdiacylglycerol:sn-glycerol-3-phosphate 3-phosphatidyltransferase | Glycerol-3-phosphate + CDP-1,2-dianteisopentadecanoylglycerol <=> CMP + Dianteisopentadecanoylphosphatidylglycerophosphate | cytosol | 2.7.8.5 | 1423719_._4_._peg_._1530 | -
Phosphatidylglycerol synthase (n-C16:0) | Glycerol-3-phosphate + CDP-1,2-dihexadecanoylglycerol <=> CMP + Phosphatidylglycerophosphate dihexadecanoyl | cytosol | 2.7.8.5 | 1423719_._4_._peg_._1530 | -
Phosphatidylglycerol synthase (n-C18:1) | Glycerol-3-phosphate + CDP-1,2-dioctadec-11-enoylglycerol <=> CMP + Phosphatidylglycerophosphate dioctadec-11-enoyl | cytosol | 2.7.8.5 | 1423719_._4_._peg_._1530 | -
isohexadecanoyl-CDPdiacylglycerol:sn-glycerol-3-phosphate 3-phosphatidyltransferase | Glycerol-3-phosphate + CDP-1,2-diisohexadecanoylglycerol <=> CMP + Diisohexadecanoylphosphatidylglycerophosphate | cytosol | 2.7.8.5 | 1423719_._4_._peg_._1530 | -
Phosphatidylglycerol synthase (n-C18:0) | Glycerol-3-phosphate + CDP-1,2-dioctadecanoylglycerol <=> CMP + Phosphatidylglycerophosphate dioctadecanoyl | cytosol | 2.7.8.5 | 1423719_._4_._peg_._1530 | -
Phosphatidylglycerol synthase (n-C14:0) | Glycerol-3-phosphate + CDP-1,2-ditetradecanoylglycerol <=> CMP + Phosphatidylglycerophosphate ditetradecanoyl | cytosol | 2.7.8.5 | 1423719_._4_._peg_._1530 | -
isoheptadecanoyl-CDPdiacylglycerol:sn-glycerol-3-phosphate 3-phosphatidyltransferase | Glycerol-3-phosphate + CDP-1,2-diisoheptadecanoylglycerol <=> CMP + Diisoheptadecanoylphosphatidylglycerophosphate | cytosol | 2.7.8.5 | 1423719_._4_._peg_._1530 | -
isoheptadecanoyl-Phosphatidylglycerophosphate phosphohydrolase | H2O + Diisoheptadecanoylphosphatidylglycerophosphate => Phosphate + H+ + Diisoheptadecanoylphosphatidylglycerol | cytosol | 3.1.3.27 | - | -
isoheptadecanoyl-cardiolipin synthase | 2 Diisoheptadecanoylphosphatidylglycerol => Glycerol + Isoheptadecanoylcardiolipin (B. subtilis) | cytosol | - | - | -
isotetradecanoyl-CDPdiacylglycerol:sn-glycerol-3-phosphate 3-phosphatidyltransferase | Glycerol-3-phosphate + CDP-1,2-diisotetradecanoylglycerol <=> CMP + Diisotetradecanoylphosphatidylglycerophosphate | cytosol | 2.7.8.5 | 1423719_._4_._peg_._1530 | -
Phosphatidylglycerol synthase (n-C12:0) | Glycerol-3-phosphate + CDP-1,2-didodecanoylglycerol <=> CMP + Phosphatidylglycerophosphate didodecanoyl | cytosol | 2.7.8.5 | 1423719_._4_._peg_._1530 | -
Phosphatidylglycerol synthase (n-C16:1) | Glycerol-3-phosphate + CDP-1,2-dihexadec-9-enoylglycerol <=> CMP + Phosphatidylglycerophosphate dihexadec-9-enoyl | cytosol | 2.7.8.5 | 1423719_._4_._peg_._1530 | -
isoheptadecanoyl-glycerol-3-phosphate O-acyltransferase | Glycerol-3-phosphate + fa11coa => CoA + 1-isoheptadecanoyl-sn-glycerol 3-phosphate | cytosol | 2.3.1.15 | - | -
isoheptadecanoyl-1-acylglycerol-3-phosphate O-acyltransferase | fa11coa + 1-isoheptadecanoyl-sn-glycerol 3-phosphate => CoA + H+ + 1,2-diisoheptadecanoyl-sn-glycerol 3-phosphate | cytosol | 2.3.1.51 | - | -
isoheptadecanoyl-Diacylglycerol kinase | ATP + 1,2-Diisoheptadecanoyl-sn-glycerol <=> ADP + 1,2-diisoheptadecanoyl-sn-glycerol 3-phosphate | cytosol | 2.7.1.107 | 1423719_._4_._peg_._271 | -
isoheptadecanoyl-phosphatidate cytidylyltransferase | CTP + 1,2-diisoheptadecanoyl-sn-glycerol 3-phosphate <=> PPi + H+ + CDP-1,2-diisoheptadecanoylglycerol | cytosol | 2.7.7.41 | 1423719_._4_._peg_._314 | -
isoheptadecanoyl-CDPdiacylglycerol-serine O-phosphatidyltransferase | L-Serine + CDP-1,2-diisoheptadecanoylglycerol => CMP + 2 H+ + Diisoheptadecanoylphosphatidylserine | cytosol | 2.7.8.8 | - | -
isoheptadecanoyl-phosphatidylserine decarboxylase | 2 H+ + Diisoheptadecanoylphosphatidylserine => CO2 + Diisoheptadecanoylphosphatidylethanolamine | cytosol | 4.1.1.65 | - | -
anteisoheptadecanoyl-glycerol-3-phosphate O-acyltransferase | Glycerol-3-phosphate + fa12coa => CoA + 1-anteisoheptadecanoyl-sn-glycerol 3-phosphate | cytosol | 2.3.1.15 | - | -
anteisoheptadecanoyl-1-acylglycerol-3-phosphate O-acyltransferase | fa12coa + 1-anteisoheptadecanoyl-sn-glycerol 3-phosphate => CoA + H+ + 1,2-dianteisoheptadecanoyl-sn-glycerol 3-phosphate | cytosol | 2.3.1.51 | - | -
Lysophospholipase L1 (2-acylglycerophosphotidate, n-C18:0) (periplasm) | H+ + Glycerol-3-phosphate + ocdca => H2O + 1-octadecanoyl-sn-glycerol 3-phosphate | cytosol | 3.1.1.5 | - | -
Phospholipase A2 (phosphatidate, n-C18:0) (periplasm) | 2 H+ + ocdca + 1-octadecanoyl-sn-glycerol 3-phosphate => H2O + 1,2-dioctadecanoyl-sn-glycerol 3-phosphate | cytosol | 3.1.1.4 | - | -
CDP-diacylglycerol synthetase (n-C18:0) | CTP + 1,2-dioctadecanoyl-sn-glycerol 3-phosphate <=> PPi + H+ + CDP-1,2-dioctadecanoylglycerol | cytosol | 2.7.7.41 | 1423719_._4_._peg_._314 | -
diacylglycerol kinase (n-C18:0) | ATP + 1,2-Diacyl-sn-glycerol dioctadecanoyl <=> ADP + 1,2-dioctadecanoyl-sn-glycerol 3-phosphate | cytosol | 2.7.1.107 | 1423719_._4_._peg_._271 | -
anteisoheptadecanoyl-CDPdiacylglycerol-serine O-phosphatidyltransferase | L-Serine + CDP-1,2-dianteisoheptadecanoylglycerol => CMP + 2 H+ + Dianteisoheptadecanoylphosphatidylserine | cytosol | 2.7.8.8 | - | -
anteisoheptadecanoyl-phosphatidylserine decarboxylase | 2 H+ + Dianteisoheptadecanoylphosphatidylserine => CO2 + Dianteisoheptadecanoylphosphatidylethanolamine | cytosol | 4.1.1.65 | - | -
rxn03185 | CMP-N-acetylneuraminate + GD1a <=> CMP + H+ + GT1b | cytosol | 2.4.99.8 | 1423719_._4_._peg_._114 | -
rxn02687 | NAD + (R)-Mandelate <=> NADH + H+ + Benzoylformate | cytosol | 1.1.1.379, 1.2.1.- | 1423719_._4_._peg_._856 | -
ATP:sedoheptulose 1-phosphotransferase | ATP + Volemulose <=> ADP + Sedoheptulose 1-phosphate | cytosol | 2.7.1.3 | 1423719_._4_._peg_._1274 | -
reduced-riboflavin:NAD+ oxidoreductase | NADH + 2 H+ + Riboflavin <=> NAD + Reduced riboflavin | cytosol | 1.5.1.30, 1.5.1.41 | 1423719_._4_._peg_._111 | -
NAD kinase (dTTP) | NAD + TTP <=> NADP + H+ + dTDP | cytosol | 2.7.1.23 | 1423719_._4_._peg_._1512 | -
methionyl aminopeptidase | H2O + gly-pro-L => Glycine + L-Proline | cytosol | - | 1423719_._4_._peg_._1362 or 1423719_._4_._peg_._107 | -
lactate oxidation | L-Lactate + Ubiquinone-8 => Pyruvate + Ubiquinol-8 | cytosol | 1.1.2.3 | 1423719_._4_._peg_._1322 | -
2-Acetolactate pyruvate-lyase (carboxylating) | TPP + ALCTT <=> Pyruvate + 2-Hydroxyethyl-ThPP | cytosol | 2.2.1.6 | 1423719_._4_._peg_._540 | -
isopentadecanoyl-Diacylglycerol kinase | ATP + 1,2-Diisopentadecanoyl-sn-glycerol <=> ADP + 1,2-diisopentadecanoyl-sn-glycerol 3-phosphate | cytosol | 2.7.1.107 | 1423719_._4_._peg_._271 | -
isopentadecanoyl-phosphatidate cytidylyltransferase | CTP + 1,2-diisopentadecanoyl-sn-glycerol 3-phosphate <=> PPi + H+ + CDP-1,2-diisopentadecanoylglycerol | cytosol | 2.7.7.41 | 1423719_._4_._peg_._314 | -
Biuret amidohydrolase | H2O + H+ + Biuret <=> CO2 + NH3 + Urea | cytosol | 3.5.1.84 | 1423719_._4_._peg_._485 or 1423719_._4_._peg_._840 | -
diacylglycerol kinase (n-C18:1) | ATP + 1,2-Diacyl-sn-glycerol dioctadec-11-enoyl <=> ADP + 1,2-dioctadec-11-enoyl-sn-glycerol 3-phosphate | cytosol | 2.7.1.107 | 1423719_._4_._peg_._271 | -
CDP-diacylglycerol synthetase (n-C18:1) | CTP + 1,2-dioctadec-11-enoyl-sn-glycerol 3-phosphate <=> PPi + H+ + CDP-1,2-dioctadec-11-enoylglycerol | cytosol | 2.7.7.41 | 1423719_._4_._peg_._314 | -
diacylglycerol kinase (n-C16:0) | ATP + 1,2-Diacyl-sn-glycerol dihexadecanoyl <=> ADP + 1,2-dihexadecanoyl-sn-glycerol 3-phosphate | cytosol | 2.7.1.107 | 1423719_._4_._peg_._271 | -
CDP-diacylglycerol synthetase (n-C16:0) | CTP + 1,2-dihexadecanoyl-sn-glycerol 3-phosphate <=> PPi + H+ + CDP-1,2-dihexadecanoylglycerol | cytosol | 2.7.7.41 | 1423719_._4_._peg_._314 | -
Undecaprenyl-diphospho-N-acetylmuramoyl-(N-acetylglucosamine)- | ATP + NH3 + Undecaprenyl-diphospho-N-acetylmuramoyl-(N-acetylglucosamine)-L-alanyl-D-glutamyl-L-lysyl-D-alanyl-D-alanine => ADP + Phosphate + H+ + Undecaprenyl-diphospho-N-acetylmuramoyl-(N-acetylglucosamine)-L-alanyl-D-glutaminyl-L-lysyl-D-alanyl-D-alanine | cytosol | 6.3.1.2 | 1423719_._4_._peg_._95 | -
guanylate kinase (GMP:dATP) | H+ + dATP + GMP <=> GDP + dADP | cytosol | - | 1423719_._4_._peg_._123 | -
RNA transcription | => RNA transcription | cytosol | - | 1423719_._4_._peg_._1102 and 1423719_._4_._peg_._1103 and 1423719_._4_._peg_._1120 and 1423719_._4_._peg_._140 and 1423719_._4_._peg_._265 and 1423719_._4_._peg_._309 and 1423719_._4_._peg_._361 and 1423719_._4_._peg_._394 and 1423719_._4_._peg_._395 | -
N-Methylhexanamide amidohydrolase | H2O + N-Methylhexanamide <=> Methanamine + Hexanoate | cytosol | 3.5.1.39 | 1423719_._4_._peg_._1531 | -
Acetyl-CoA:maltose O-acetyltransferase | Acetyl-CoA + Maltose => CoA + Acetyl-maltose | cytosol | 2.3.1.79 | 1423719_._4_._peg_._701 | -
aminopeptidase | H2O + Ala-Leu => L-Alanine + L-Leucine | cytosol | 3.4.13.18 | 1423719_._4_._peg_._1362 or 1423719_._4_._peg_._107 | -
isotetradecanoyl-lipoteichoic acid synthesis (n=24), linked, unsubstituted | 24 CDPglycerol + Diglucosyl-1,2 diisotetradecanoylglycerol <=> 24 CMP + 24 H+ + Isotetradecanoyllipoteichoic acid (n=24), linked, unsubstituted | cytosol | 2.7.8.12 | 1423719_._4_._peg_._590 | -
isotetradecanoyl-lipoteichoic acid synthesis (n=24), unlinked, D-alanine substituted | 24 ATP + 24 D-Alanine + Isotetradecanoyllipoteichoic acid (n=24), linked, unsubstituted => 24 PPi + 24 AMP + 48 H+ + Isotetradecanoyllipoteichoic acid (n=24), linked, D-alanine substituted | cytosol | - | 1423719_._4_._peg_._714 | -
Protein biosynthesis | => Protein biosynthesis | cytosol | - | (1423719_._4_._peg_._1193 or 1423719_._4_._peg_._85) and 1423719_._4_._peg_._1033 and 1423719_._4_._peg_._104 and 1423719_._4_._peg_._106 and 1423719_._4_._peg_._1108 and 1423719_._4_._peg_._1110 and 1423719_._4_._peg_._1112 and 1423719_._4_._peg_._1119 and 1423719_._4_._peg_._1187 and 1423719_._4_._peg_._1188 and 1423719_._4_._peg_._1198 and 1423719_._4_._peg_._1199 and 1423719_._4_._peg_._127 and 1423719_._4_._peg_._1306 and 1423719_._4_._peg_._1329 and 1423719_._4_._peg_._1334 and 1423719_._4_._peg_._134 and 1423719_._4_._peg_._1394 and 1423719_._4_._peg_._1395 and 1423719_._4_._peg_._1396 and 1423719_._4_._peg_._145 and 1423719_._4_._peg_._149 and 1423719_._4_._peg_._1546 and 1423719_._4_._peg_._175 and 1423719_._4_._peg_._26 and 1423719_._4_._peg_._267 and 1423719_._4_._peg_._268 and 1423719_._4_._peg_._274 and 1423719_._4_._peg_._280 and 1423719_._4_._peg_._281 and 1423719_._4_._peg_._3 and 1423719_._4_._peg_._319 and 1423719_._4_._peg_._353 and 1423719_._4_._peg_._354 and 1423719_._4_._peg_._360 and 1423719_._4_._peg_._362 and 1423719_._4_._peg_._363 and 1423719_._4_._peg_._364 and 1423719_._4_._peg_._368 and 1423719_._4_._peg_._369 and 1423719_._4_._peg_._370 and 1423719_._4_._peg_._371 and 1423719_._4_._peg_._372 and 1423719_._4_._peg_._373 and 1423719_._4_._peg_._374 and 1423719_._4_._peg_._375 and 1423719_._4_._peg_._376 and 1423719_._4_._peg_._377 and 1423719_._4_._peg_._378 and 1423719_._4_._peg_._379 and 1423719_._4_._peg_._380 and 1423719_._4_._peg_._381 and 1423719_._4_._peg_._382 and 1423719_._4_._peg_._383 and 1423719_._4_._peg_._384 and 1423719_._4_._peg_._385 and 1423719_._4_._peg_._386 and 1423719_._4_._peg_._387 and 1423719_._4_._peg_._388 and 1423719_._4_._peg_._390 and 1423719_._4_._peg_._391 and 1423719_._4_._peg_._443 and 1423719_._4_._peg_._452 and 1423719_._4_._peg_._54 and 1423719_._4_._peg_._544 and 1423719_._4_._peg_._56 and 1423719_._4_._peg_._57 and 1423719_._4_._peg_._68 and 1423719_._4_._peg_._78 and 1423719_._4_._peg_._786 and 1423719_._4_._peg_._79 and 1423719_._4_._peg_._791 and 1423719_._4_._peg_._824 and 1423719_._4_._peg_._854 and 1423719_._4_._peg_._855 | -
isohexadecanoyl-Diacylglycerol kinase | ATP + 1,2-Diisohexadecanoyl-sn-glycerol <=> ADP + 1,2-diisohexadecanoyl-sn-glycerol 3-phosphate | cytosol | 2.7.1.107 | 1423719_._4_._peg_._271 | -
isohexadecanoyl-phosphatidate cytidylyltransferase | CTP + 1,2-diisohexadecanoyl-sn-glycerol 3-phosphate <=> PPi + H+ + CDP-1,2-diisohexadecanoylglycerol | cytosol | 2.7.7.41 | 1423719_._4_._peg_._314 | -
UDPglucosamine 4-epimerase | UDP-glucosamine <=> UDP-galactosamine | cytosol | 5.1.3.16 | 1423719_._4_._peg_._1228 or 1423719_._4_._peg_._1352 or 1423719_._4_._peg_._1355 | -
Arbutin 6-phosphate glucohydrolase | H2O + Arbutin-6P <=> D-glucose-6-phosphate + Quinol | cytosol | 3.2.1.86 | 1423719_._4_._peg_._1036 or 1423719_._4_._peg_._1380 or 1423719_._4_._peg_._1383 or 1423719_._4_._peg_._336 or 1423719_._4_._peg_._482 or 1423719_._4_._peg_._978 | -
D-glucose-6-phosphate aldose-ketose-isomerase | D-glucose-6-phosphate <=> D-fructose-6-phosphate | cytosol | 5.3.1.9 | 1423719_._4_._peg_._722 | -
ITP:D-fructose-6-phosphate 1-phosphotransferase | ITP + D-fructose-6-phosphate <=> H+ + IDP + D-fructose-1,6-bisphosphate | cytosol | 2.7.1.11 | 1423719_._4_._peg_._1269 | -
UTP:D-fructose-6-phosphate 1-phosphotransferase | UTP + D-fructose-6-phosphate <=> UDP + H+ + D-fructose-1,6-bisphosphate | cytosol | 2.7.1.11 | 1423719_._4_._peg_._1269 | -
ADP:D-fructose-6-phosphate 1-phosphotransferase | ADP + D-fructose-6-phosphate <=> AMP + 2 H+ + D-fructose-1,6-bisphosphate | cytosol | 2.7.1.146 | 1423719_._4_._peg_._426 or 1423719_._4_._peg_._484 | -
CTP:D-fructose-6-phosphate 1-phosphotransferase | CTP + D-fructose-6-phosphate <=> H+ + CDP + D-fructose-1,6-bisphosphate | cytosol | 2.7.1.11 | 1423719_._4_._peg_._1269 | -
D-mannose-6-phosphate aldose-ketose-isomerase | D-mannose-6-phosphate <=> D-fructose-6-phosphate | cytosol | 5.3.1.8 | 1423719_._4_._peg_._731 | -
6-phospho-beta-glucosidase | H2O + Salicin-6P => D-glucose-6-phosphate + Saligenin | cytosol | - | 1423719_._4_._peg_._1036 or 1423719_._4_._peg_._1380 or 1423719_._4_._peg_._1383 or 1423719_._4_._peg_._336 or 1423719_._4_._peg_._482 or 1423719_._4_._peg_._978 | -
ATP:erythritol 4-phosphotransferase | ATP + Phycite <=> ADP + D-Erythritol 4-phosphate | cytosol | 2.7.1.27 | 1423719_._4_._peg_._1008 | -
rxn04132 | H2O + 5-Hydroxyisourate => CO2 + H+ + (R)-Allantoin | cytosol | - | - | -
ATP:viomycin O-phosphotransferase | ATP + Viomycin <=> ADP + H+ + O-Phosphoviomycin | cytosol | 2.7.1.103 | 1423719_._4_._peg_._271 | -
anteisopentadecanoyl-Diacylglycerol kinase | ATP + 1,2-Dianteisopentadecanoyl-sn-glycerol <=> ADP + 1,2-dianteisopentadecanoyl-sn-glycerol 3-phosphate | cytosol | 2.7.1.107 | 1423719_._4_._peg_._271 | -
anteisopentadecanoyl-phosphatidate cytidylyltransferase | CTP + 1,2-dianteisopentadecanoyl-sn-glycerol 3-phosphate <=> PPi + H+ + CDP-1,2-dianteisopentadecanoylglycerol | cytosol | 2.7.7.41 | 1423719_._4_._peg_._314 | -